Vitamin A metabolism in Escherichia coli KTE207
Subsystem of AGORA2 Escherichia coli KTE207, a genome-scale metabolic model of Escherichia coli KTE207, version 2.01. It holds 4 reactions and 13 genes.

1. Retinol Dehydrogenase (All-Trans), EC 1.1.1.1, 1.1.1.105
   NAD+ + All-trans-Retinol ⇌ H+ + NADH + All-trans-Retinal  (cytosol)
   Genes: A15O_RS13105 or WP_000234751.1 or A15O_RS16435 or A15O_RS12225 or A15O_RS01385 or WP_000737378.1 or WP_001058819.1 or A15O_RS20490 or A15O_RS22970 or A15O_RS17885

2. Retinol Isomerase (11-Cis), EC 5.2.1.7
   All-trans-Retinol ⇌ 11-cis-retinol  (cytosol)
   Genes: WP_001216325.1

3. Long-Chain-Alcohol O-Fatty-Acyltransferase, EC 2.3.1.75, 2.3.1.76, 2.3.1.135
   Palmitoyl-CoA (n-C16:0CoA) + 11-cis-retinol ⇌ 11-Cis-Retinyl-Palmitate + CoA  (cytosol)
   Genes: WP_000086709.1 or A15O_RS08095

4. Acyl-CoA:retinol O-acyltransferase
   Acyl coenzyme A + All-trans-Retinol ⇌ Retinyl Ester + CoA + H+  (cytosol)
   Genes: WP_000086709.1 or A15O_RS08095

Genes: WP_000086709.1, A15O_RS08095, A15O_RS13105, WP_000234751.1, A15O_RS16435, A15O_RS12225, A15O_RS01385, WP_000737378.1, WP_001058819.1, A15O_RS20490, A15O_RS22970, A15O_RS17885, WP_001216325.1